A KEGG organism pathway
Organism: Acinetobacter nosocomialis (Prokaryotes > Bacteria > other Gammaproteobacteria > Acinetobacter) (part 4 of 8)
Derived from the reference map by orthology, which does not show that the pathway is active here.

Reaction sequence 47
Step 2: CDP-diacylglycerol <=> Phosphatidylserine. CDP-diacylglycerol + L-Serine <=> CMP + Phosphatidylserine (R01800, EC 2.7.8.8). Catalysed by CDP-diacylglycerol---serine O-phosphatidyltransferase: RR32_02510.
Step 3: Phosphatidylserine <=> Phosphatidylethanolamine. Phosphatidylserine <=> Phosphatidylethanolamine + CO2 (R02055, EC 4.1.1.65). Catalysed by phosphatidylserine decarboxylase: RR32_00505.

Reaction sequence 48
Step 1: Carbamoyl phosphate + L-Ornithine <=> L-Citrulline. Carbamoyl phosphate + L-Ornithine <=> Orthophosphate + L-Citrulline (R01398, EC 2.1.3.3). Catalysed by ornithine carbamoyltransferase: RR32_07915.
Step 2: L-Citrulline + L-Aspartate <=> N-(L-Arginino)succinate. ATP + L-Citrulline + L-Aspartate <=> AMP + Diphosphate + N-(L-Arginino)succinate (R01954, EC 6.3.4.5). Catalysed by argininosuccinate synthase: RR32_12765.
Step 3: N-(L-Arginino)succinate <=> L-Arginine + Fumarate. N-(L-Arginino)succinate <=> Fumarate + L-Arginine (R01086, EC 4.3.2.1). Catalysed by argininosuccinate lyase: RR32_16770.

Reaction sequence 49
Step 1: L-Serine <=> O-Acetyl-L-serine. L-Serine + Acetyl-CoA <=> O-Acetyl-L-serine + CoA (R00586, EC 2.3.1.30). Catalysed by serine O-acetyltransferase: RR32_10620, RR32_10880.
Step 2: O-Acetyl-L-serine + Hydrogen sulfide <=> L-Cysteine. O-Acetyl-L-serine + Hydrogen sulfide <=> L-Cysteine + Acetate (R00897, EC 2.5.1.47). Catalysed by cysteine synthase: RR32_17110.

Reaction sequence 50
Step 1: L-Glutamate <=> gamma-L-Glutamyl-L-cysteine. ATP + L-Glutamate + L-Cysteine <=> ADP + Orthophosphate + gamma-L-Glutamyl-L-cysteine (R00894, EC 6.3.2.2). Catalysed by glutamate---cysteine ligase: RR32_00565.
Step 2: gamma-L-Glutamyl-L-cysteine <=> Glutathione. ATP + gamma-L-Glutamyl-L-cysteine + Glycine <=> ADP + Orthophosphate + Glutathione (R00497, EC 6.3.2.3). Catalysed by glutathione synthase: RR32_00735.

Reaction sequence 51
Step 1: Anthranilate <=> Catechol. Anthranilate + Oxygen + NADH + H+ <=> Catechol + Ammonia + CO2 + NAD+ (R00823, EC 1.14.12.1). Catalysed by anthranilate 1,2-dioxygenase (deaminating, decarboxylating) large subunit: RR32_09230; anthranilate 1,2-dioxygenase (deaminating, decarboxylating) small subunit: RR32_09235; anthranilate 1,2-dioxygenase reductase component: antC (RR32_09240). Alternatively: Anthranilate + Oxygen + NADPH + H+ <=> Catechol + Ammonia + CO2 + NADP+ (R00825, EC 1.14.12.1). Catalysed by anthranilate 1,2-dioxygenase (deaminating, decarboxylating) large subunit: RR32_09230; anthranilate 1,2-dioxygenase (deaminating, decarboxylating) small subunit: RR32_09235; anthranilate 1,2-dioxygenase reductase component: antC.

Reaction sequence 52
Step 1: Acetyl-CoA <=> Acetyl phosphate. Acetyl-CoA + Orthophosphate <=> CoA + Acetyl phosphate (R00230, EC 2.3.1.8). Catalysed by phosphate acetyltransferase: RR32_15630.
Step 2: Acetyl phosphate <=> Acetate. ATP + Acetate <=> ADP + Acetyl phosphate (R00315, EC 2.7.2.1). Catalysed by acetate kinase: RR32_15625.

Reaction sequence 53
Step 1: L-Proline <=> (S)-1-Pyrroline-5-carboxylate. L-Proline + Quinone <=> (S)-1-Pyrroline-5-carboxylate + Hydroquinone (R01253, EC 1.5.5.2). Catalysed by RHH-type transcriptional regulator, proline utilization regulon repressor / proline dehydrogenase / delta 1-pyrroline-5-carboxylate dehydrogenase: putA (RR32_10250).
Step 2: (S)-1-Pyrroline-5-carboxylate <=> L-Glutamate 5-semialdehyde. L-Glutamate 5-semialdehyde <=> (S)-1-Pyrroline-5-carboxylate + H2O (R03314). Non-enzymatic.
Step 3: L-Glutamate 5-semialdehyde <=> L-Glutamate. L-Glutamate 5-semialdehyde + NADP+ + H2O <=> L-Glutamate + NADPH + H+ (R13148, EC 1.2.1.88). Catalysed by RHH-type transcriptional regulator, proline utilization regulon repressor / proline dehydrogenase / delta 1-pyrroline-5-carboxylate dehydrogenase: putA.

Reaction sequence 54 (genes listed for only part of it)
Step 1: UDP-N-acetyl-alpha-D-glucosamine <=> UDP-3-O-(3-hydroxytetradecanoyl)-N-acetylglucosamine. (3R)-3-Hydroxytetradecanoyl-[acyl-carrier protein] + UDP-N-acetyl-alpha-D-glucosamine <=> Acyl-carrier protein + UDP-3-O-(3-hydroxytetradecanoyl)-N-acetylglucosamine (R04567, EC 2.3.1.129). Catalysed by UDP-N-acetylglucosamine acyltransferase: RR32_07990.
Step 2: UDP-3-O-(3-hydroxytetradecanoyl)-N-acetylglucosamine <=> UDP-3-O-(3-hydroxytetradecanoyl)-D-glucosamine. UDP-3-O-(3-hydroxytetradecanoyl)-N-acetylglucosamine + H2O <=> UDP-3-O-(3-hydroxytetradecanoyl)-D-glucosamine + Acetate (R04587, EC 3.5.1.108). Catalysed by UDP-3-O-[3-hydroxymyristoyl] N-acetylglucosamine deacetylase: RR32_00770.
Step 3: UDP-3-O-(3-hydroxytetradecanoyl)-D-glucosamine <=> UDP-2,3-bis(3-hydroxytetradecanoyl)glucosamine. UDP-3-O-(3-hydroxytetradecanoyl)-D-glucosamine + (3R)-3-Hydroxytetradecanoyl-[acyl-carrier protein] <=> UDP-2,3-bis(3-hydroxytetradecanoyl)glucosamine + Acyl-carrier protein (R04550, EC 2.3.1.191). Catalysed by UDP-3-O-[3-hydroxymyristoyl] glucosamine N-acyltransferase: RR32_07980.
Step 4: UDP-2,3-bis(3-hydroxytetradecanoyl)glucosamine <=> Lipid X. UDP-2,3-bis(3-hydroxytetradecanoyl)glucosamine + H2O <=> UMP + Lipid X (R04549, EC 3.6.1.54). Catalysed by UDP-2,3-diacylglucosamine hydrolase: RR32_07300.
Step 5: UDP-2,3-bis(3-hydroxytetradecanoyl)glucosamine + Lipid X <=> Lipid A disaccharide. UDP-2,3-bis(3-hydroxytetradecanoyl)glucosamine + Lipid X <=> UDP + Lipid A disaccharide (R04606, EC 2.4.1.182). Catalysed by lipid-A-disaccharide synthase: RR32_09690.
Step 6: Lipid A disaccharide <=> 2,3,2'3'-Tetrakis(3-hydroxytetradecanoyl)-D-glucosaminyl-1,6-beta-D-glucosamine 1,4'-bisphosphate. ATP + Lipid A disaccharide <=> ADP + 2,3,2'3'-Tetrakis(3-hydroxytetradecanoyl)-D-glucosaminyl-1,6-beta-D-glucosamine 1,4'-bisphosphate (R04657, EC 2.7.1.130). Catalysed by tetraacyldisaccharide 4'-kinase: RR32_10105.
Step 7: 2,3,2'3'-Tetrakis(3-hydroxytetradecanoyl)-D-glucosaminyl-1,6-beta-D-glucosamine 1,4'-bisphosphate <=> 3-Deoxy-D-manno-octulosonyl-lipid IV(A). 2,3,2'3'-Tetrakis(3-hydroxytetradecanoyl)-D-glucosaminyl-1,6-beta-D-glucosamine 1,4'-bisphosphate + CMP-3-deoxy-D-manno-octulosonate <=> 3-Deoxy-D-manno-octulosonyl-lipid IV(A) + CMP (R04658, EC 2.4.99.12). Catalysed by 3-deoxy-D-manno-octulosonic-acid transferase: RR32_00860.
Step 8: 3-Deoxy-D-manno-octulosonyl-lipid IV(A) <=> KDO2-lipid IVA. 3-Deoxy-D-manno-octulosonyl-lipid IV(A) + CMP-3-deoxy-D-manno-octulosonate <=> KDO2-lipid IVA + CMP (R05074, EC 2.4.99.13). Catalysed by 3-deoxy-D-manno-octulosonic-acid transferase: RR32_00860.
Step 9: KDO2-lipid IVA <=> Lauroyl-KDO2-lipid IV(A). Dodecanoyl-[acyl-carrier protein] + KDO2-lipid IVA <=> Lauroyl-KDO2-lipid IV(A) + Acyl-carrier protein (R05146, EC 2.3.1.241). Catalysed by Kdo2-lipid IVA lauroyltransferase/acyltransferase: RR32_04735, RR32_15895.
Step 10: Lauroyl-KDO2-lipid IV(A) <=> KDO2-lipid A. Reaction R05075. No gene is listed for this step.

Reaction sequence 55 (genes listed for only part of it)
Step 1: L-Aspartate <=> 4-Phospho-L-aspartate. Reaction R00480 (RR32_12450), as in step 1 of reaction sequence 8.
Step 2: 4-Phospho-L-aspartate <=> L-Aspartate 4-semialdehyde. Reaction R02291 (RR32_15915), as in step 2 of reaction sequence 8.
Step 3: L-Aspartate 4-semialdehyde <=> L-Homoserine. Reaction R01773 (RR32_09450, RR32_16865), as in step 3 of reaction sequence 21. Alternatively: Reaction R01775 (RR32_09450, RR32_16865), as in step 3 of reaction sequence 21.
Step 4: L-Homoserine <=> O-Succinyl-L-homoserine. Succinyl-CoA + L-Homoserine <=> CoA + O-Succinyl-L-homoserine (R01777, EC 2.3.1.46). Catalysed by homoserine O-acetyltransferase/O-succinyltransferase: RR32_15680.
Step 5: O-Succinyl-L-homoserine <=> L-Cystathionine. Reaction R03260. No gene is listed for this step.
Step 6: From the product of step 3: L-Homoserine <=> O-Phospho-L-homoserine. Reaction R01771 (RR32_03525, RR32_01300), as in step 4 of reaction sequence 21.
Step 7: O-Phospho-L-homoserine <=> L-Cystathionine. Reaction R13363. No gene is listed for this step.
Step 8: L-Cystathionine <=> L-Homocysteine. L-Cystathionine + H2O <=> L-Homocysteine + Ammonia + Pyruvate (R01286, EC 4.4.1.13). Catalysed by cysteine-S-conjugate beta-lyase: RR32_02170, RR32_11875.
Step 9: L-Homocysteine <=> L-Methionine. 5-Methyltetrahydrofolate + L-Homocysteine <=> Tetrahydrofolate + L-Methionine (R00946, EC 2.1.1.13). Catalysed by 5-methyltetrahydrofolate--homocysteine methyltransferase: RR32_13300. Alternatively: 5-Methyltetrahydropteroyltri-L-glutamate + L-Homocysteine <=> Tetrahydropteroyltri-L-glutamate + L-Methionine (R04405, EC 2.1.1.14). Catalysed by 5-methyltetrahydropteroyltriglutamate--homocysteine methyltransferase: RR32_14645.

Reaction sequence 56 (genes listed for only part of it)
Step 1: Acetyl-CoA <=> Pyruvate. Reaction R01196 or R10866. No gene is listed for this step.
Step 2: Pyruvate <=> Phosphoenolpyruvate. ATP + Pyruvate + H2O <=> AMP + Phosphoenolpyruvate + Orthophosphate (R00199, EC 2.7.9.2). Catalysed by pyruvate, water dikinase: RR32_07010.
Step 3: Phosphoenolpyruvate <=> Oxaloacetate. Orthophosphate + Oxaloacetate <=> H2O + Phosphoenolpyruvate + CO2 (R00345, EC 4.1.1.31). Catalysed by phosphoenolpyruvate carboxylase: RR32_00155.
Step 4: Oxaloacetate <=> (S)-Malate. Reaction R00342 (RR32_02485), as in step 10 of reaction sequence 3.
Step 5: (S)-Malate <=> Fumarate. Reaction R01082 (RR32_15635, RR32_07875), as in step 9 of reaction sequence 3.
Step 6: Fumarate <=> Succinate. Reaction R02164 (RR32_03955, sdhB, RR32_03945, RR32_03950), as in step 8 of reaction sequence 3.
Step 7: Succinate <=> Succinyl-CoA. Reaction R00405 (RR32_03985, sucC), as in step 7 of reaction sequence 3.
Step 8: Succinyl-CoA <=> 2-Oxoglutarate. Reaction R01197. No gene is listed for this step.
Step 9: 2-Oxoglutarate <=> Isocitrate. Reaction R00267 (RR32_05230, RR32_05240), as in step 3 of reaction sequence 3.
Step 10: Isocitrate <=> cis-Aconitate. Reaction R01900 (RR32_07205, RR32_15380), as in step 2 of reaction sequence 3.
Step 11: cis-Aconitate <=> Citrate. Reaction R01325 (RR32_07205, RR32_15380), as in step 2 of reaction sequence 3.
Step 12: Citrate <=> (3S)-Citryl-CoA. Reaction R01322. No gene is listed for this step.
Step 13: (3S)-Citryl-CoA <=> Oxaloacetate + Acetyl-CoA. Reaction R00354. No gene is listed for this step.

Reaction sequence 57
Step 1: Phenylacetic acid <=> Phenylacetyl-CoA. ATP + Phenylacetic acid + CoA <=> AMP + Diphosphate + Phenylacetyl-CoA (R02539, EC 6.2.1.30). Catalysed by phenylacetate-CoA ligase: RR32_11335.
Step 2: Phenylacetyl-CoA <=> 2-(1,2-Epoxy-1,2-dihydrophenyl)acetyl-CoA. Phenylacetyl-CoA + Oxygen + NADPH + H+ <=> 2-(1,2-Epoxy-1,2-dihydrophenyl)acetyl-CoA + H2O + NADP+ (R09838, EC 1.14.13.149). Catalysed by ring-1,2-phenylacetyl-CoA epoxidase subunit PaaA: paaA (RR32_11380); ring-1,2-phenylacetyl-CoA epoxidase subunit PaaB: paaB (RR32_11375); ring-1,2-phenylacetyl-CoA epoxidase subunit PaaC: RR32_11370; ring-1,2-phenylacetyl-CoA epoxidase subunit PaaD: RR32_11365; ring-1,2-phenylacetyl-CoA epoxidase subunit PaaE: RR32_11360.
Step 3: 2-(1,2-Epoxy-1,2-dihydrophenyl)acetyl-CoA <=> 2-Oxepin-2(3H)-ylideneacetyl-CoA (R09837, EC 5.3.3.18). Catalysed by 2-(1,2-epoxy-1,2-dihydrophenyl)acetyl-CoA isomerase: RR32_11350.
Step 4: 2-Oxepin-2(3H)-ylideneacetyl-CoA <=> 3-Oxo-5,6-dehydrosuberyl-CoA semialdehyde. 2-Oxepin-2(3H)-ylideneacetyl-CoA + H2O <=> 3-Oxo-5,6-dehydrosuberyl-CoA semialdehyde (R09836, EC 3.3.2.12). Catalysed by oxepin-CoA hydrolase / 3-oxo-5,6-dehydrosuberyl-CoA semialdehyde dehydrogenase: RR32_11385.
Step 5: 3-Oxo-5,6-dehydrosuberyl-CoA semialdehyde <=> 3-Oxo-5,6-dehydrosuberyl-CoA. 3-Oxo-5,6-dehydrosuberyl-CoA semialdehyde + NADP+ + H2O <=> 3-Oxo-5,6-dehydrosuberyl-CoA + NADPH + H+ (R09820, EC 1.2.1.91). Catalysed by oxepin-CoA hydrolase / 3-oxo-5,6-dehydrosuberyl-CoA semialdehyde dehydrogenase: RR32_11385.
Step 6: 3-Oxo-5,6-dehydrosuberyl-CoA <=> 5-Carboxy-2-pentenoyl-CoA. 3-Oxo-5,6-dehydrosuberyl-CoA + CoA <=> 5-Carboxy-2-pentenoyl-CoA + Acetyl-CoA (R09839, EC 2.3.1.223). Catalysed by 2-(1,2-epoxy-1,2-dihydrophenyl)acetyl-CoA isomerase: RR32_11350.
Step 7: 5-Carboxy-2-pentenoyl-CoA <=> (3S)-3-Hydroxyadipyl-CoA. 5-Carboxy-2-pentenoyl-CoA + H2O <=> (3S)-3-Hydroxyadipyl-CoA (R06942, EC 4.2.1.17). Catalysed by enoyl-CoA hydratase: RR32_11140, RR32_11355, RR32_17495; 3-hydroxyacyl-CoA dehydrogenase / enoyl-CoA hydratase / 3-hydroxybutyryl-CoA epimerase: RR32_03115; 3-hydroxyacyl-CoA dehydrogenase / enoyl-CoA hydratase / 3-hydroxybutyryl-CoA epimerase / enoyl-CoA isomerase: fadB.
Step 8: (3S)-3-Hydroxyadipyl-CoA <=> 3-Oxoadipyl-CoA. (3S)-3-Hydroxyadipyl-CoA + NAD+ <=> 3-Oxoadipyl-CoA + NADH + H+ (R06941, EC 1.1.1.157, 1.1.1.35). Catalysed by 3-hydroxybutyryl-CoA dehydrogenase: RR32_11150, RR32_11345; 3-hydroxyacyl-CoA dehydrogenase / enoyl-CoA hydratase / 3-hydroxybutyryl-CoA epimerase: RR32_03115; 3-hydroxyacyl-CoA dehydrogenase / enoyl-CoA hydratase / 3-hydroxybutyryl-CoA epimerase / enoyl-CoA isomerase: fadB.
Step 9: 3-Oxoadipyl-CoA <=> Succinyl-CoA. Succinyl-CoA + Acetyl-CoA <=> CoA + 3-Oxoadipyl-CoA (R00829, EC 2.3.1.16). Catalysed by acetyl-CoA acyltransferase: fadA.

Reaction sequence 58 (genes listed for only part of it)
Step 1: GTP <=> 2,5-Diamino-6-(5-phospho-D-ribosylamino)pyrimidin-4(3H)-one. GTP + 4 H2O <=> Formate + 2,5-Diamino-6-(5-phospho-D-ribosylamino)pyrimidin-4(3H)-one + 2 Orthophosphate (R00425, EC 3.5.4.25). Catalysed by GTP cyclohydrolase II: RR32_02045, RR32_12795; 3,4-dihydroxy 2-butanone 4-phosphate synthase / GTP cyclohydrolase II: RR32_00460.
Step 2: 2,5-Diamino-6-(5-phospho-D-ribosylamino)pyrimidin-4(3H)-one <=> 5-Amino-6-(5'-phosphoribosylamino)uracil. 2,5-Diamino-6-(5-phospho-D-ribosylamino)pyrimidin-4(3H)-one + H2O <=> 5-Amino-6-(5'-phosphoribosylamino)uracil + Ammonia (R03459, EC 3.5.4.26). Catalysed by diaminohydroxyphosphoribosylaminopyrimidine deaminase / 5-amino-6-(5-phosphoribosylamino)uracil reductase: RR32_16945.
Step 3: 5-Amino-6-(5'-phosphoribosylamino)uracil <=> 5-Amino-6-(5'-phospho-D-ribitylamino)uracil. 5-Amino-6-(5'-phospho-D-ribitylamino)uracil + NADP+ <=> 5-Amino-6-(5'-phosphoribosylamino)uracil + NADPH + H+ (R03458, EC 1.1.1.193). Catalysed by diaminohydroxyphosphoribosylaminopyrimidine deaminase / 5-amino-6-(5-phosphoribosylamino)uracil reductase: RR32_16945.
Step 4: 5-Amino-6-(5'-phospho-D-ribitylamino)uracil <=> 5-Amino-6-(1-D-ribitylamino)uracil. Reaction R07280. No gene is listed for this step.
Step 5: New starting compound: D-Ribulose 5-phosphate <=> L-3,4-Dihydroxybutan-2-one 4-phosphate. D-Ribulose 5-phosphate <=> L-3,4-Dihydroxybutan-2-one 4-phosphate + Formate (R07281, EC 4.1.99.12). Catalysed by 3,4-dihydroxy 2-butanone 4-phosphate synthase: RR32_14080; 3,4-dihydroxy 2-butanone 4-phosphate synthase / GTP cyclohydrolase II: RR32_00460.
Step 6: 5-Amino-6-(1-D-ribitylamino)uracil + L-3,4-Dihydroxybutan-2-one 4-phosphate <=> 6,7-Dimethyl-8-(D-ribityl)lumazine. 5-Amino-6-(1-D-ribitylamino)uracil + L-3,4-Dihydroxybutan-2-one 4-phosphate <=> 6,7-Dimethyl-8-(D-ribityl)lumazine + 2 H2O + Orthophosphate (R04457, EC 2.5.1.78). Catalysed by 6,7-dimethyl-8-ribityllumazine synthase: ribH (RR32_00455).
Step 7: 6,7-Dimethyl-8-(D-ribityl)lumazine <=> Riboflavin. 2 6,7-Dimethyl-8-(D-ribityl)lumazine <=> Riboflavin + 5-Amino-6-(1-D-ribitylamino)uracil (R00066, EC 2.5.1.9). Catalysed by riboflavin synthase: RR32_16935.
Step 8: Riboflavin <=> FMN. ATP + Riboflavin <=> ADP + FMN (R00549, EC 2.7.1.26). Catalysed by riboflavin kinase / FMN adenylyltransferase: RR32_17935.
Step 9: FMN <=> FAD. ATP + FMN <=> Diphosphate + FAD (R00161, EC 2.7.7.2). Catalysed by riboflavin kinase / FMN adenylyltransferase: RR32_17935.

Reaction sequence 59 (genes listed for only part of it)
Step 1: beta-D-Glucose 6-phosphate <=> D-Glucono-1,5-lactone 6-phosphate. Reaction R02736 or R10907. No gene is listed for this step.
Step 2: D-Glucono-1,5-lactone 6-phosphate <=> 6-Phospho-D-gluconate. D-Glucono-1,5-lactone 6-phosphate + H2O <=> 6-Phospho-D-gluconate (R02035, EC 3.1.1.31). Catalysed by 6-phosphogluconolactonase: RR32_07195.
Step 3: 6-Phospho-D-gluconate <=> D-Ribulose 5-phosphate. Reaction R01528 or R10221. No gene is listed for this step.
Step 4: D-Ribulose 5-phosphate <=> D-Xylulose 5-phosphate. Reaction R01529 (RR32_14805), as in step 4 of reaction sequence 28.
Step 5: From the product of step 3: D-Ribulose 5-phosphate <=> D-Ribose 5-phosphate. Reaction R01056 (RR32_08280), as in step 5 of reaction sequence 28.
Step 6: D-Ribose 5-phosphate + D-Xylulose 5-phosphate <=> Sedoheptulose 7-phosphate + D-Glyceraldehyde 3-phosphate. Reaction R01641 (RR32_10290), as in step 3 of reaction sequence 28.
Step 7: Sedoheptulose 7-phosphate + D-Glyceraldehyde 3-phosphate <=> D-Erythrose 4-phosphate + D-Fructose 6-phosphate. Reaction R08575 (RR32_07585), as in step 2 of reaction sequence 28.
Step 8: D-Erythrose 4-phosphate + D-Xylulose 5-phosphate <=> D-Fructose 6-phosphate + D-Glyceraldehyde 3-phosphate. Reaction R01067 (RR32_10290), as in step 1 of reaction sequence 28.
Step 9: D-Fructose 6-phosphate <=> alpha-D-Glucose 6-phosphate. alpha-D-Glucose 6-phosphate <=> D-Fructose 6-phosphate (R13199, EC 5.3.1.9). Catalysed by glucose-6-phosphate isomerase: RR32_17710.
Step 10: alpha-D-Glucose 6-phosphate <=> beta-D-Glucose 6-phosphate (R02739, EC 5.3.1.9). Catalysed by glucose-6-phosphate isomerase: RR32_17710.

Reaction sequence 60 (genes listed for only part of it)
Step 1: Chorismate <=> 4-Hydroxybenzoate. 4-Hydroxybenzoate + Pyruvate <=> Chorismate (R01302, EC 4.1.3.40). Catalysed by chorismate lyase: RR32_05660.
Step 2: 4-Hydroxybenzoate + all-trans-Polyprenyl diphosphate <=> 4-Hydroxy-3-polyprenylbenzoate. all-trans-Polyprenyl diphosphate + 4-Hydroxybenzoate <=> 4-Hydroxy-3-polyprenylbenzoate + Diphosphate (R05000, EC 2.5.1.39). Catalysed by 4-hydroxybenzoate polyprenyltransferase: ubiA (RR32_05665).
Step 3: 4-Hydroxy-3-polyprenylbenzoate <=> 2-Polyprenylphenol. Reaction R04985. No gene is listed for this step.
Step 4: 2-Polyprenylphenol <=> 2-Polyprenyl-6-hydroxyphenol. 2-Polyprenylphenol + NADPH + H+ + Oxygen <=> 2-Polyprenyl-6-hydroxyphenol + NADP+ + H2O (R08768, EC 1.14.13.240). Catalysed by 2-polyprenylphenol 6-hydroxylase: RR32_12915.
Step 5: 2-Polyprenyl-6-hydroxyphenol <=> 2-Polyprenyl-6-methoxyphenol. 2-Polyprenyl-6-hydroxyphenol + S-Adenosyl-L-methionine <=> 2-Polyprenyl-6-methoxyphenol + S-Adenosyl-L-homocysteine (R08769, EC 2.1.1.222). Catalysed by 2-polyprenyl-6-hydroxyphenyl methylase / 3-demethylubiquinone-9 3-methyltransferase: RR32_17865.
Step 6: 2-Polyprenyl-6-methoxyphenol <=> 2-Methoxy-6-all-trans-polyprenyl-1,4-benzoquinol. 2-Polyprenyl-6-methoxyphenol + Oxygen <=> 2-Methoxy-6-all-trans-polyprenyl-1,4-benzoquinol + H2O (R12658, EC 1.14.13.-). Catalysed by 2-octaprenyl-6-methoxyphenol hydroxylase: RR32_12920.
Step 7: 2-Methoxy-6-all-trans-polyprenyl-1,4-benzoquinol <=> 5-Methoxy-2-methyl-3-(all-trans-polyprenyl)benzene-1,4-diol. S-Adenosyl-L-methionine + 2-Methoxy-6-all-trans-polyprenyl-1,4-benzoquinol <=> S-Adenosyl-L-homocysteine + 5-Methoxy-2-methyl-3-(all-trans-polyprenyl)benzene-1,4-diol (R09737, EC 2.1.1.201). Catalysed by demethylmenaquinone methyltransferase / 2-methoxy-6-polyprenyl-1,4-benzoquinol methylase: RR32_16310.
Step 8: 5-Methoxy-2-methyl-3-(all-trans-polyprenyl)benzene-1,4-diol <=> 3-Demethylubiquinol. 5-Methoxy-2-methyl-3-(all-trans-polyprenyl)benzene-1,4-diol + Reduced acceptor + Oxygen <=> 3-Demethylubiquinol + Acceptor + H2O (R12067, EC 1.14.99.60). Catalysed by 3-demethoxyubiquinol 3-hydroxylase: RR32_07175.
Step 9: 3-Demethylubiquinol <=> Ubiquinol. S-Adenosyl-L-methionine + 3-Demethylubiquinol <=> S-Adenosyl-L-homocysteine + Ubiquinol (R12657, EC 2.1.1.64). Catalysed by 2-polyprenyl-6-hydroxyphenyl methylase / 3-demethylubiquinone-9 3-methyltransferase: RR32_17865.

Reaction sequence 61 (genes listed for only part of it)
Step 1: D-Glyceraldehyde 3-phosphate + Pyruvate <=> 1-Deoxy-D-xylulose 5-phosphate. Pyruvate + D-Glyceraldehyde 3-phosphate <=> 1-Deoxy-D-xylulose 5-phosphate + CO2 (R05636, EC 2.2.1.7). Catalysed by 1-deoxy-D-xylulose-5-phosphate synthase: RR32_02050.
Step 2: 1-Deoxy-D-xylulose 5-phosphate <=> 2-C-Methyl-D-erythritol 4-phosphate. 2-C-Methyl-D-erythritol 4-phosphate + NADP+ <=> 1-Deoxy-D-xylulose 5-phosphate + NADPH + H+ (R05688, EC 1.1.1.267). Catalysed by 1-deoxy-D-xylulose-5-phosphate reductoisomerase: RR32_07960.
Step 3: 2-C-Methyl-D-erythritol 4-phosphate <=> 4-(Cytidine 5'-diphospho)-2-C-methyl-D-erythritol. 2-C-Methyl-D-erythritol 4-phosphate + CTP <=> 4-(Cytidine 5'-diphospho)-2-C-methyl-D-erythritol + Diphosphate (R05633, EC 2.7.7.60). Catalysed by 2-C-methyl-D-erythritol 4-phosphate cytidylyltransferase: RR32_08390.
Step 4: 4-(Cytidine 5'-diphospho)-2-C-methyl-D-erythritol <=> 2-Phospho-4-(cytidine 5'-diphospho)-2-C-methyl-D-erythritol. 4-(Cytidine 5'-diphospho)-2-C-methyl-D-erythritol + ATP <=> 2-Phospho-4-(cytidine 5'-diphospho)-2-C-methyl-D-erythritol + ADP (R05634, EC 2.7.1.148). Catalysed by 4-diphosphocytidyl-2-C-methyl-D-erythritol kinase: RR32_14025.
Step 5: 2-Phospho-4-(cytidine 5'-diphospho)-2-C-methyl-D-erythritol <=> 2-C-Methyl-D-erythritol 2,4-cyclodiphosphate. 2-Phospho-4-(cytidine 5'-diphospho)-2-C-methyl-D-erythritol <=> 2-C-Methyl-D-erythritol 2,4-cyclodiphosphate + CMP (R05637, EC 4.6.1.12). Catalysed by 2-C-methyl-D-erythritol 2,4-cyclodiphosphate synthase: ispF (RR32_07905).
Step 6: 2-C-Methyl-D-erythritol 2,4-cyclodiphosphate <=> 1-Hydroxy-2-methyl-2-butenyl 4-diphosphate. 2-C-Methyl-D-erythritol 2,4-cyclodiphosphate + 2 Reduced ferredoxin <=> 1-Hydroxy-2-methyl-2-butenyl 4-diphosphate + H2O + 2 Oxidized ferredoxin (R08689, EC 1.17.7.1). Catalysed by (E)-4-hydroxy-3-methylbut-2-enyl-diphosphate synthase: RR32_15535. Alternatively: 1-Hydroxy-2-methyl-2-butenyl 4-diphosphate + H2O + Oxidized flavodoxin <=> 2-C-Methyl-D-erythritol 2,4-cyclodiphosphate + Reduced flavodoxin (R10859, EC 1.17.7.3). Catalysed by (E)-4-hydroxy-3-methylbut-2-enyl-diphosphate synthase: RR32_15535.
Step 7: 1-Hydroxy-2-methyl-2-butenyl 4-diphosphate <=> Isopentenyl diphosphate. 1-Hydroxy-2-methyl-2-butenyl 4-diphosphate + 2 Reduced ferredoxin + 2 H+ <=> Isopentenyl diphosphate + 2 Oxidized ferredoxin + H2O (R05884, EC 1.17.7.4). Catalysed by 4-hydroxy-3-methylbut-2-en-1-yl diphosphate reductase: ispH (RR32_01725).
Step 8: Isopentenyl diphosphate <=> Dimethylallyl diphosphate. Reaction R01123. No gene is listed for this step.

Reaction sequence 62 (genes listed for only part of it)
Step 1: Cob(II)yrinate a,c diamide <=> Adenosyl cobyrinate a,c diamide. 2 ATP + 2 Cob(II)yrinate a,c diamide + [Reduced NADPH---hemoprotein reductase] <=> 2 Triphosphate + 2 Adenosyl cobyrinate a,c diamide + [Oxidized NADPH---hemoprotein reductase] (R12184, EC 2.5.1.17). Catalysed by cob(I)alamin adenosyltransferase: RR32_02995.
Step 2: Adenosyl cobyrinate a,c diamide <=> Adenosyl cobyrinate hexaamide. Reaction R05225. No gene is listed for this step.
Step 3: Adenosyl cobyrinate hexaamide <=> Adenosyl cobinamide. Reaction R07302. No gene is listed for this step.
Step 4: Adenosyl cobinamide <=> Adenosyl cobinamide phosphate. Adenosyl cobinamide + ATP <=> Adenosyl cobinamide phosphate + ADP (R05221, EC 2.7.1.156). Catalysed by adenosylcobinamide kinase / adenosylcobinamide-phosphate guanylyltransferase: RR32_09755. Alternatively: Adenosyl cobinamide + GTP <=> Adenosyl cobinamide phosphate + GDP (R06558, EC 2.7.1.156). Catalysed by adenosylcobinamide kinase / adenosylcobinamide-phosphate guanylyltransferase: RR32_09755.
Step 5: Adenosyl cobinamide phosphate <=> Adenosine-GDP-cobinamide. Adenosyl cobinamide phosphate + GTP <=> Adenosine-GDP-cobinamide + Diphosphate (R05222, EC 2.7.7.62). Catalysed by adenosylcobinamide kinase / adenosylcobinamide-phosphate guanylyltransferase: RR32_09755.
Step 6: New starting compound: Dimethylbenzimidazole <=> N1-(5-Phospho-alpha-D-ribosyl)-5,6-dimethylbenzimidazole. Nicotinate D-ribonucleotide + Dimethylbenzimidazole <=> Nicotinate + N1-(5-Phospho-alpha-D-ribosyl)-5,6-dimethylbenzimidazole + H+ (R04148, EC 2.4.2.21). Catalysed by nicotinate-nucleotide--dimethylbenzimidazole phosphoribosyltransferase: RR32_09750.
Step 7: N1-(5-Phospho-alpha-D-ribosyl)-5,6-dimethylbenzimidazole <=> alpha-Ribazole. N1-(5-Phospho-alpha-D-ribosyl)-5,6-dimethylbenzimidazole + H2O <=> alpha-Ribazole + Orthophosphate (R04594, EC 3.1.3.73). Catalysed by alpha-ribazole phosphatase: RR32_09745.
Step 8: Adenosine-GDP-cobinamide + alpha-Ribazole <=> Cobamide coenzyme. Cobamide coenzyme + GMP <=> Adenosine-GDP-cobinamide + alpha-Ribazole (R05223, EC 2.7.8.26). Catalysed by adenosylcobinamide-GDP ribazoletransferase: RR32_09735.

Reaction sequence 63
Step 1: L-Glutamine <=> Carbamoyl phosphate. 2 ATP + L-Glutamine + HCO3- + H2O <=> 2 ADP + Orthophosphate + L-Glutamate + Carbamoyl phosphate (R00575, EC 6.3.5.5). Catalysed by carbamoyl-phosphate synthase large subunit: carB (RR32_04065); carbamoyl-phosphate synthase small subunit: RR32_04070.
Step 2: Carbamoyl phosphate <=> N-Carbamoyl-L-aspartate. Carbamoyl phosphate + L-Aspartate <=> Orthophosphate + N-Carbamoyl-L-aspartate (R01397, EC 2.1.3.2). Catalysed by aspartate carbamoyltransferase catalytic subunit: RR32_12365.
Step 3: N-Carbamoyl-L-aspartate <=> (S)-Dihydroorotate. (S)-Dihydroorotate + H2O <=> N-Carbamoyl-L-aspartate (R01993, EC 3.5.2.3). Catalysed by dihydroorotase: RR32_12360, RR32_12775.
Step 4: (S)-Dihydroorotate <=> Orotate. (S)-Dihydroorotate + Quinone <=> Orotate + Hydroquinone (R01868, EC 1.3.5.2). Catalysed by dihydroorotate dehydrogenase: RR32_06360.
Step 5: Orotate + 5-Phospho-alpha-D-ribose 1-diphosphate <=> Orotidine 5'-phosphate. Orotidine 5'-phosphate + Diphosphate <=> Orotate + 5-Phospho-alpha-D-ribose 1-diphosphate (R01870, EC 2.4.2.10). Catalysed by orotate phosphoribosyltransferase: pyrE (RR32_00720).
Step 6: Orotidine 5'-phosphate <=> UMP. Orotidine 5'-phosphate <=> UMP + CO2 (R00965, EC 4.1.1.23). Catalysed by orotidine-5'-phosphate decarboxylase: RR32_10010.

Reaction sequence 64 (genes listed for only part of it)
Step 1: L-Leucine <=> 4-Methyl-2-oxopentanoate. L-Leucine + 2-Oxoglutarate <=> 4-Methyl-2-oxopentanoate + L-Glutamate (R01090, EC 2.6.1.42). Catalysed by branched-chain amino acid aminotransferase: RR32_02870.
Step 2: 4-Methyl-2-oxopentanoate + Enzyme N6-(lipoyl)lysine => [Dihydrolipoyllysine-residue (2-methylpropanoyl)transferase] S-(3-methylbutanoyl)dihydrolipoyllysine. Reaction R07601 then R07602. No gene is listed for this step.
Step 3: [Dihydrolipoyllysine-residue (2-methylpropanoyl)transferase] S-(3-methylbutanoyl)dihydrolipoyllysine <=> 3-Methylbutanoyl-CoA + Enzyme N6-(dihydrolipoyl)lysine. Reaction R04097. No gene is listed for this step.
Step 4: Enzyme N6-(dihydrolipoyl)lysine <=> Enzyme N6-(lipoyl)lysine. Reaction R07618 (RR32_02730, RR32_03975, RR32_09490), as in step 6 of reaction sequence 3.
Step 5: From the product of step 3: 3-Methylbutanoyl-CoA <=> 3-Methylcrotonyl-CoA. 3-Methylbutanoyl-CoA + FAD <=> 3-Methylcrotonyl-CoA + FADH2 (R04095, EC 1.3.8.4, 1.3.8.7). Catalysed by acyl-CoA dehydrogenase: RR32_02555, RR32_08490, RR32_09790, RR32_12630; isovaleryl-CoA dehydrogenase: RR32_11060.
Step 6: 3-Methylcrotonyl-CoA <=> 3-Methylglutaconyl-CoA. ATP + 3-Methylcrotonyl-CoA + HCO3- <=> ADP + Orthophosphate + 3-Methylglutaconyl-CoA (R04138, EC 6.4.1.4). Catalysed by 3-methylcrotonyl-CoA carboxylase alpha subunit: RR32_11075; 3-methylcrotonyl-CoA carboxylase beta subunit: RR32_11065.
Step 7: 3-Methylglutaconyl-CoA <=> (S)-3-Hydroxy-3-methylglutaryl-CoA. (S)-3-Hydroxy-3-methylglutaryl-CoA <=> 3-Methylglutaconyl-CoA + H2O (R02085, EC 4.2.1.18). Catalysed by methylglutaconyl-CoA hydratase: RR32_11070.
Step 8: (S)-3-Hydroxy-3-methylglutaryl-CoA <=> Acetoacetate. (S)-3-Hydroxy-3-methylglutaryl-CoA <=> Acetyl-CoA + Acetoacetate (R01360, EC 4.1.3.4). Catalysed by hydroxymethylglutaryl-CoA lyase: RR32_11080.

Reaction sequence 65
Step 1: L-Aspartate <=> Iminoaspartate. L-Aspartate + Oxygen <=> Iminoaspartate + Hydrogen peroxide (R00481, EC 1.4.3.16). Catalysed by L-aspartate oxidase: RR32_04995. Alternatively: L-Aspartate + NAD+ <=> Iminoaspartate + NADH + H+ (R07410, EC 1.4.1.21). Catalysed by aspartate dehydrogenase: RR32_13355. Alternatively: L-Aspartate + NADP+ <=> Iminoaspartate + NADPH + H+ (R07407, EC 1.4.1.21). Catalysed by aspartate dehydrogenase: RR32_13355.

The pathway described above: Metabolic pathways - Acinetobacter nosocomialis
KEGG pathway ano01100
